Generated by homology with MetaCyc database (JunGeng/Microbiota-D3): formaldehyde assimilation II (assimilatory RuMP Cycle)
Organism: an organism or community that the file does not name
6 reactions and 7 genes.

reaction | equation | compartment | EC | gene rule | PMID
fructose-bisphosphate aldolase;fructose-1,6-bisphosphate aldolase;D-fructose-1,6-bisphosphate D-glyceraldehyde-3-phosphate-lyase (glycerone-phosphate-forming);fructose bisphosphate aldolase;D-fructose 1,6-bisphosphate aldolase | beta-D-fructose 1,6-bisphosphate ⇌ glycerone phosphate + D-glyceraldehyde 3-phosphate | system | 4.1.2.13 | WP_004847590.1 | -
transketolase;D-fructose 6-phosphate:D-glyceraldehyde-3-phosphate glycolaldehydetransferase | D-erythrose 4-phosphate + D-xylulose 5-phosphate ⇌ beta-D-fructofuranose 6-phosphate + D-glyceraldehyde 3-phosphate | system | 2.2.1.1 | WP_009242941.1 | -
6-phosphofructokinase;6-phosphofructose kinase | ATP + beta-D-fructofuranose 6-phosphate → ADP + beta-D-fructose 1,6-bisphosphate + H+ | system | 2.7.1.11 | WP_004846958.1 or WP_004847387.1 or WP_004848203.1 | -
transketolase;sedoheptulose-7-phosphate:D-glyceraldehyde-3-phosphate glycoaldehyde transferase | Sedoheptulose7-phosphate + D-glyceraldehyde 3-phosphate ⇌ ribose-5-phosphate + D-xylulose 5-phosphate | system | 2.2.1.1 | WP_009242941.1 | -
ribose-5-phosphate isomerase;ribose-5-phosphate isomerase A;ribose 5-phosphate isomerase | ribose-5-phosphate ⇌ D-ribulose 5-phosphate | system | 5.3.1.6 | WP_004845911.1 | -
ribulose-phosphate 3-epimerase;ribulose phosphate 3-epimerase;pentose-5-phosphate 3-epimerase | D-ribulose 5-phosphate ⇌ D-xylulose 5-phosphate | system | 5.1.3.1 | WP_004845890.1 | -

Genes: WP_004847590.1, WP_004846958.1, WP_004847387.1, WP_004848203.1, WP_009242941.1, WP_004845890.1, WP_004845911.1